One subsystem of Serinicoccus-marinus (paromita98/RECONSTRUCTION-OF-GENOME-SCALE-METABOLIC-MODEL), a genome-scale metabolic model of Serinicoccus marinus: 33 reactions and 1 gene.

- ATP + CoA + Butyrate => PPi + H+ + AMP + Butyryl-CoA in the cytosol. Butanoate:CoA ligase (AMP-forming) (EC 6.2.1.3), encoded by NZ_CP043808_1_2898746_2900320. KEGG R01176; MetaNetX MNXR106852.
- ATP + CoA + Palmitate => PPi + H+ + AMP + Palmitoyl-CoA in the cytosol. Palmitate:CoA ligase (AMP-forming) (EC 6.2.1.3), encoded by NZ_CP043808_1_2898746_2900320. KEGG R01280; MetaNetX MNXR99153.
- ATP + CoA + fa1 => PPi + AMP + fa1coa in the cytosol. FACOAL140(ISO) (EC 6.2.1.3), encoded by NZ_CP043808_1_2898746_2900320.
- ATP + CoA + fa4 => PPi + AMP + fa4coa in the cytosol. FACOAL150(anteiso) (EC 6.2.1.3), encoded by NZ_CP043808_1_2898746_2900320.
- ATP + CoA + fa3 => PPi + AMP + fa3coa in the cytosol. FACOAL150(ISO) (EC 6.2.1.3), encoded by NZ_CP043808_1_2898746_2900320.
- ATP + CoA + fa6 => PPi + AMP + fa6coa in the cytosol. FACOAL160(ISO) (EC 6.2.1.3), encoded by NZ_CP043808_1_2898746_2900320.
- ATP + CoA + fa12 => PPi + AMP + fa12coa in the cytosol. FACOAL170(anteiso) (EC 6.2.1.3), encoded by NZ_CP043808_1_2898746_2900320.
- ATP + CoA + fa11 => PPi + AMP + fa11coa in the cytosol. FACOAL170(ISO) (EC 6.2.1.3), encoded by NZ_CP043808_1_2898746_2900320.
- ATP + CoA + Myristic acid => PPi + H+ + AMP + Myristoyl-CoA in the cytosol. acyl-coenzyme A ligase (EC 6.2.1.3), encoded by NZ_CP043808_1_2898746_2900320.
- ATP [cytosol] + CoA [cytosol] + H+ [extracellular space] + Decanoate [extracellular space] => PPi [cytosol] + 2 H+ [cytosol] + AMP [cytosol] + Decanoyl-CoA [cytosol]. fatty-acid-CoA ligase (decanoate transport via vectoral Co-A coupling) (EC 6.2.1.3), encoded by NZ_CP043808_1_2898746_2900320.
- ATP [cytosol] + CoA [cytosol] + H+ [extracellular space] + ddca [extracellular space] => PPi [cytosol] + 2 H+ [cytosol] + AMP [cytosol] + Lauroyl-CoA [cytosol]. fatty-acid-CoA ligase (dodecanoate transport via vectoral Co-A coupling) (EC 6.2.1.3), encoded by NZ_CP043808_1_2898746_2900320.
- ATP [cytosol] + CoA [cytosol] + H+ [extracellular space] + Myristic acid [extracellular space] => PPi [cytosol] + 2 H+ [cytosol] + AMP [cytosol] + Myristoyl-CoA [cytosol]. fatty-acid-CoA ligase (tetradecanoate transport via vectoral Co-A coupling) (EC 6.2.1.3), encoded by NZ_CP043808_1_2898746_2900320.
- ATP [cytosol] + CoA [cytosol] + H+ [extracellular space] + tetradecenoate [extracellular space] => PPi [cytosol] + H+ [cytosol] + AMP [cytosol] + Tetradecenoyl-CoA [cytosol]. fatty-acid-CoA ligase (tetradecenoate transport via vectoral Co-A coupling) (EC 6.2.1.3), encoded by NZ_CP043808_1_2898746_2900320.
- ATP [cytosol] + CoA [cytosol] + H+ [extracellular space] + Palmitate [extracellular space] => PPi [cytosol] + 2 H+ [cytosol] + AMP [cytosol] + Palmitoyl-CoA [cytosol]. fatty-acid-CoA ligase (hexadecanoate transport via vectoral Co-A coupling) (EC 6.2.1.3), encoded by NZ_CP043808_1_2898746_2900320.
- ATP [cytosol] + CoA [cytosol] + H+ [extracellular space] + hexadecenoate [extracellular space] => PPi [cytosol] + H+ [cytosol] + AMP [cytosol] + Hexadecenoyl-CoA [cytosol]. fatty-acid-CoA ligase (hexadecenoate transport via vectoral Co-A coupling) (EC 6.2.1.3), encoded by NZ_CP043808_1_2898746_2900320.
- ATP [cytosol] + CoA [cytosol] + H+ [extracellular space] + ocdca [extracellular space] => PPi [cytosol] + 2 H+ [cytosol] + AMP [cytosol] + strcoa [cytosol]. fatty-acid-CoA ligase (octadecanoate transport via vectoral Co-A coupling) (EC 6.2.1.3), encoded by NZ_CP043808_1_2898746_2900320.
- ATP [cytosol] + CoA [cytosol] + H+ [extracellular space] + octadecenoate [extracellular space] => PPi [cytosol] + H+ [cytosol] + AMP [cytosol] + Octadecenoyl-CoA [cytosol]. fatty-acid-CoA ligase (octadecenoate transport via vectoral Co-A coupling) (EC 6.2.1.3), encoded by NZ_CP043808_1_2898746_2900320.
- ATP [cytosol] + CoA [cytosol] + H+ [extracellular space] + Hexanoate [extracellular space] => PPi [cytosol] + 2 H+ [cytosol] + AMP [cytosol] + Hexanoyl-CoA [cytosol]. fatty-acid-CoA ligase (hexanoate transport via vectoral Co-A coupling) (EC 6.2.1.3), encoded by NZ_CP043808_1_2898746_2900320.
- ATP [cytosol] + CoA [cytosol] + H+ [extracellular space] + octanoate [extracellular space] => PPi [cytosol] + 2 H+ [cytosol] + AMP [cytosol] + Octanoyl-CoA [cytosol]. fatty-acid-CoA ligase (octanoate transport via vectoral Co-A coupling) (EC 6.2.1.3), encoded by NZ_CP043808_1_2898746_2900320.
- ATP + CoA + octanoate => PPi + H+ + AMP + Octanoyl-CoA in the cytosol. octanoyl-CoA ligase (EC 6.2.1.3), encoded by NZ_CP043808_1_2898746_2900320. MetaNetX MNXR99205.
- ATP + CoA + octadecynoate => PPi + AMP + Octadecynoyl-CoA in the cytosol. fatty-acid--CoA ligase (octadecynoate) (EC 6.2.1.3), encoded by NZ_CP043808_1_2898746_2900320.
- ATP + CoA + ocdca => PPi + H+ + AMP + strcoa in the cytosol. acyl-coenzyme A ligase (EC 6.2.1.3), encoded by NZ_CP043808_1_2898746_2900320. MetaNetX MNXR99164.
- ATP + CoA + ddca => PPi + H+ + AMP + Lauroyl-CoA in the cytosol. acyl-coenzyme A ligase (EC 6.2.1.3), encoded by NZ_CP043808_1_2898746_2900320. MetaNetX MNXR120051.
- ATP + CoA + Decanoate => PPi + H+ + AMP + Decanoyl-CoA in the cytosol. fatty-acid--CoA ligase (decanoate), peroxisomal (EC 6.2.1.3), encoded by NZ_CP043808_1_2898746_2900320. MetaNetX MNXR118203.
- ATP + CoA + Fatty acid (Iso-C16:1) <=> PPi + H+ + AMP + Iso-C16:1 CoA in the cytosol. fatty-acid--CoA ligase (Iso-C16:1) (EC 6.2.1.3), encoded by NZ_CP043808_1_2898746_2900320.
- ATP + CoA + Fatty acid (Anteiso-C17:1) <=> PPi + H+ + AMP + Anteiso-C17:1 CoA in the cytosol. fatty-acid--CoA ligase (anteiso-C17:1) (EC 6.2.1.3), encoded by NZ_CP043808_1_2898746_2900320.
- ATP + CoA + Fatty acid (Iso-C17:1) <=> PPi + H+ + AMP + Iso-C17:1 CoA in the cytosol. fatty-acid--CoA ligase (Iso-C17:1) (EC 6.2.1.3), encoded by NZ_CP043808_1_2898746_2900320.
- ATP + CoA + fa1 => PPi + AMP + Iso-C14:0 CoA in the cytosol. fatty-acid--CoA ligase (Iso-C14:0) (EC 6.2.1.3), encoded by NZ_CP043808_1_2898746_2900320.
- ATP + CoA + fa4 => PPi + AMP + Anteiso-C15:0 CoA in the cytosol. fatty-acid--CoA ligase (anteiso-C15:0) (EC 6.2.1.3), encoded by NZ_CP043808_1_2898746_2900320.
- ATP + CoA + fa3 => PPi + AMP + Iso-C15:0 CoA in the cytosol. fatty-acid--CoA ligase (Iso-C15:0) (EC 6.2.1.3), encoded by NZ_CP043808_1_2898746_2900320.
- ATP + CoA + fa6 => PPi + AMP + Iso-C16:0 CoA in the cytosol. fatty-acid--CoA ligase (Iso-C16:0) (EC 6.2.1.3), encoded by NZ_CP043808_1_2898746_2900320.
- ATP + CoA + fa11 => PPi + AMP + Iso-C17:0 CoA in the cytosol. fatty-acid--CoA ligase (Iso-C17:0) (EC 6.2.1.3), encoded by NZ_CP043808_1_2898746_2900320.
- ATP + CoA + Oleate => PPi + H+ + AMP + cis-octadec-9-enoyl-coa in the cytosol. acyl coa transferase (c18:1(c9)) (EC 6.2.1.3), encoded by NZ_CP043808_1_2898746_2900320. MetaNetX MNXR122919.

Subsystem: gamma-linolenate biosynthesis II (animals)